EMBL GEMs Helicobacter trogontum ATCC 700114: Citric Acid Cycle
Organism: Helicobacter trogontum ATCC 700114
5 reactions and 7 genes.
The model file names no subsystems; reactions are grouped by the subsystem or pathway that their identifiers have in BiGG, VMH, KEGG or MetaCyc, so a group may be only a fragment of its pathway.

1. Citrate synthase (CS), EC 2.3.3.3
   Acetyl-CoA + H2O + Oxaloacetate -> Citrate + CoA + H+  (cytosol)
   Genes: WP_034347754.1

2. Aconitase (ACONT), EC 4.2.1.3
   Citrate <-> Isocitrate  (cytosol)
   Genes: WP_034346984.1

3. Isocitrate dehydrogenase (NADP) (ICDHyr), EC 1.1.1.42
   Isocitrate + NADP+ <-> 2-Oxoglutarate + CO2 + NADPH  (cytosol)
   Genes: WP_034345594.1

4. Fumarase (FUM), EC 4.2.1.2
   Fumarate + H2O <-> L-Malate  (cytosol)
   Genes: WP_034346062.1 and WP_034347151.1

5. Succinyl-CoA synthetase (ADP-forming) (SUCOAS), EC 6.2.1.5
   ATP + CoA + Succinate <-> ADP + Phosphate + Succinyl-CoA  (cytosol)
   Genes: WP_034322981.1 and WP_034346601.1

Genes: WP_034346984.1, WP_034347754.1, WP_034346062.1, WP_034347151.1, WP_034345594.1, WP_034322981.1, WP_034346601.1